Cardiolipin Biosynthesis CL(12:0/i-15:0/i-16:0/a-17:0) (SMP0194070)

Organism: Homo sapiens
Category: Metabolite Pathway / Metabolic

Reactions among these elements
1. Dihydroxyacetone phosphate + NADH => Glycerol 3-phosphate + NAD; enzyme: Glycerol-3-phosphate dehydrogenase [NAD(+)], cytoplasmic (GPD1)
2. Lauroyl-CoA + Glycerol 3-phosphate => Coenzyme A + LysoPA(12:0/0:0); enzyme: Glycerol-3-phosphate acyltransferase (GPAM), glycerol-3-phosphate acyltransferase

Proteins
Glycerol-3-phosphate dehydrogenase [NAD(+)], cytoplasmic (GPD1, P21695); 1-Acyl-sn-glycerol-3-phosphate acyltransferase epsilon (AGPAT5, Q9NUQ2); Phosphatidate cytidylyltransferase 2 (CDS2, O95674); CDP-diacylglycerol--glycerol-3-phosphate 3-phosphatidyltransferase, mitochondrial (PGS1, Q32NB8); Phosphatidylglycerophosphatase and protein-tyrosine phosphatase 1 (PTPMT1, Q8WUK0); Cardiolipin synthase (CRLS1, Q9UJA2); Glycerol-3-phosphate acyltransferase

Genes in the diagram
GPAM

Metabolites
CDP-DG(i-16:0/a-17:0); Coenzyme A; Cytidine monophosphate; Cytidine triphosphate; Dihydroxyacetone phosphate; Glycerol 3-phosphate; Hydrogen Ion; Isopentadecanoyl-CoA; Lauroyl-CoA; LysoPA(12:0/0:0); NAD; NADH; PG(16:0/16:0); Phosphate; Pyrophosphate; Water

Description
Cardiolipin (CL) is an important component of the inner mitochondrial membrane where it constitutes about 20% of the total lipid composition. It is essential for the optimal function of numerous enzymes that are involved in mitochondrial energy metabolism (Wikipedia). Cardiolipin biosynthesis occurs mainly in the mitochondria, but there also exists an alternative synthesis route for CDP-diacylglycerol that takes place in the endoplasmic reticulum. This second route may supplement this pathway. All membrane-localized enzymes are coloured dark green in the image. First, dihydroxyacetone phosphate (or glycerone phosphate) from glycolysis is used by the cytosolic enzyme glycerol-3-phosphate dehydrogenase [NAD(+)] to synthesize sn-glycerol 3-phosphate. Second, the mitochondrial outer membrane enzyme glycerol-3-phosphate acyltransferase esterifies an acyl-group to the sn-1 position of sn-glycerol 3-phosphate to form 1-acyl-sn-glycerol 3-phosphate (lysophosphatidic acid or LPA). Third, the enzyme 1-acyl-sn-glycerol-3-phosphate acyltransferase converts LPA into phosphatidic acid (PA or 1,2-diacyl-sn-glycerol 3-phosphate) by esterifying an acyl-group to the sn-2 position of the glycerol backbone. PA is then transferred to the inner mitochondrial membrane to continue cardiolipin synthesis. Fourth, magnesium-dependent phosphatidate cytidylyltransferase catalyzes the conversion of PA into CDP-diacylglycerol. Fifth, CDP-diacylglycerol--glycerol-3-phosphate 3-phosphatidyltransferase synthesizes phosphatidylglycerophosphate (PGP). Sixth, phosphatidylglycerophosphatase and protein-tyrosine phosphatase dephosphorylates PGP to form phosphatidylglycerol (PG). Last, cardiolipin synthase catalyzes the synthesis of cardiolipin by transferring a phosphatidyl group from a second CDP-diacylglycerol to PG. It requires a divalent metal cation cofactor.

References
PMID 16678169, PMID 21173190, PMID 22409430, PMID 18238778, PMID 24549054, PMID 7772607, PMID 14702039, PMID 17974005